One subsystem of blankName (saracardoso/Metabolic_Models), a genome-scale metabolic model of Homo sapiens: 122 reactions and 98 genes.

- benzo[a]pyrene + H+ + NADPH + O2 -> benzo[a]pyrene-9,10-oxide + H2O + NADP+ in the cytosol. MAR06992 (EC 1.14.14.1), encoded by CYP3A43 or CYP3A5 or CYP2C18 or CYP1B1 or CYP2C9 or CYP2C8 or CYP1A1 or CYP3A4 or CYP3A7 or CYP2C19 or CYP3A7-CYP3A51P.
- benzo[a]pyrene-9,10-oxide -> 9-hydroxybenzo[a]pyrene in the cytosol. MAR06997, no gene assigned.
- 9-hydroxybenzo[a]pyrene + H+ + NADPH + O2 -> 9-hydroxybenzo[a]pyrene-4,5-oxide + H2O + NADP+ in the cytosol. MAR07000 (EC 1.14.14.1), encoded by CYP3A43 or CYP3A5 or CYP2C18 or CYP1B1 or CYP2C9 or CYP2C8 or CYP1A1 or CYP3A4 or CYP3A7 or CYP2C19 or CYP3A7-CYP3A51P.
- benzo[a]pyrene + H+ + NADPH + O2 -> benzo[a]pyrene-7,8-oxide + H2O + NADP+ in the cytosol. MAR06993 (EC 1.14.14.1), encoded by CYP3A43 or CYP3A5 or CYP2C18 or CYP1B1 or CYP2C9 or CYP2C8 or CYP1A1 or CYP3A4 or CYP3A7 or CYP2C19 or CYP3A7-CYP3A51P.
- benzo[a]pyrene-7,8-oxide + H2O <-> benzo[a]pyrene-7,8-diol in the cytosol. MAR06996 (EC 3.3.2.9), encoded by EPHX1.
- benzo[a]pyrene-7,8-diol + GSH + H+ -> 7,8-dihydro-7-hydroxy-8-S-glutathionyl-benzo[a]pyrene + H2O in the cytosol. MAR06998 (EC 2.5.1.18), encoded by MGST1 or GSTO2 or GSTP1 or MGST2 or GSTT2 or GSTM1 or GSTM5 or GSTM3 or MGST3 or GSTO1 or GSTM4 or GSTA4 or GSTA3 or GSTA5 or GSTK1 or GSTM2 or GSTA1 or GSTA2.
- benzo[a]pyrene-7,8-diol + H+ + NADPH + O2 -> benzo[a]pyrene-7,8-dihydrodiol-9,10-oxide + H2O + NADP+ in the cytosol. MAR06999 (EC 1.14.14.1), encoded by CYP3A43 or CYP3A5 or CYP2C18 or CYP1B1 or CYP2C9 or CYP2C8 or CYP1A1 or CYP3A4 or CYP3A7 or CYP2C19 or CYP3A7-CYP3A51P.
- benzo[a]pyrene + H+ + NADPH + O2 -> benzo[a]pyrene-4,5-oxide + H2O + NADP+ in the cytosol. MAR06994 (EC 1.14.14.1), encoded by CYP3A43 or CYP3A5 or CYP2C18 or CYP1B1 or CYP2C9 or CYP2C8 or CYP1A1 or CYP3A4 or CYP3A7 or CYP2C19 or CYP3A7-CYP3A51P.
- 4,5-dihydro-4-hydroxy-5-S-glutathionyl-benzo[a]pyrene <-> benzo[a]pyrene-4,5-oxide + GSH + H+ in the cytosol. MAR06995 (EC 2.5.1.18), encoded by MGST1 or GSTO2 or GSTP1 or MGST2 or GSTT2 or GSTM1 or GSTM5 or GSTM3 or MGST3 or GSTO1 or GSTM4 or GSTA4 or GSTA3 or GSTA5 or GSTK1 or GSTM2 or GSTA1 or GSTA2.
- (1R,2S)-naphthalene 1,2-oxide + GSH -> (1R)-hydroxy-(2R)-glutathionyl-1,2-dihydronaphthalene + H+ in the cytosol. MAR07003 (EC 2.5.1.18), encoded by MGST1 or GSTO2 or GSTP1 or MGST2 or GSTT2 or GSTM1 or GSTM5 or GSTM3 or MGST3 or GSTO1 or GSTM4 or GSTA4 or GSTA3 or GSTA5 or GSTK1 or GSTM2 or GSTA1 or GSTA2.
- (1S,2R)-naphthalene 1,2-oxide + GSH -> (1S)-hydroxy-(2S)-glutathionyl-1,2-dihydronaphthalene + H+ in the cytosol. MAR07013 (EC 2.5.1.18), encoded by MGST1 or GSTO2 or GSTP1 or MGST2 or GSTT2 or GSTM1 or GSTM5 or GSTM3 or MGST3 or GSTO1 or GSTM4 or GSTA4 or GSTA3 or GSTA5 or GSTK1 or GSTM2 or GSTA1 or GSTA2.
- aflatoxin B1-exo-8,9-epoxide + GSH + H+ -> aflatoxin B1-exo-8,9-epoxide-GSH in the cytosol. MAR07022 (EC 2.5.1.18), encoded by MGST1 or GSTO2 or GSTP1 or MGST2 or GSTT2 or GSTM1 or GSTM5 or GSTM3 or MGST3 or GSTO1 or GSTM4 or GSTA4 or GSTA3 or GSTA5 or GSTK1 or GSTM2 or GSTA1 or GSTA2.
- GSH + trichloroethene -> hydrochloride + S-(1,2-dichlorovinyl)glutathione in the cytosol. MAR07029 (EC 2.5.1.18), encoded by MGST1 or GSTO2 or GSTP1 or MGST2 or GSTT2 or GSTM1 or GSTM5 or GSTM3 or MGST3 or GSTO1 or GSTM4 or GSTA4 or GSTA3 or GSTA5 or GSTK1 or GSTM2 or GSTA1 or GSTA2.
- bromobenzene-3,4-oxide + GSH + H+ -> 3,4-dihydro-3-hydroxy-4-S-glutathionyl bromobenzene in the cytosol. MAR07041 (EC 2.5.1.18), encoded by MGST1 or GSTO2 or GSTP1 or MGST2 or GSTT2 or GSTM1 or GSTM5 or GSTM3 or MGST3 or GSTO1 or GSTM4 or GSTA4 or GSTA3 or GSTA5 or GSTK1 or GSTM2 or GSTA1 or GSTA2.
- bromobenzene-2,3-oxide + GSH + H+ -> 2,3-dihydro-2-S-glutathionyl-3-hydroxy bromobenzene in the cytosol. MAR07050 (EC 2.5.1.18), encoded by MGST1 or GSTO2 or GSTP1 or MGST2 or GSTT2 or GSTM1 or GSTM5 or GSTM3 or MGST3 or GSTO1 or GSTM4 or GSTA4 or GSTA3 or GSTA5 or GSTK1 or GSTM2 or GSTA1 or GSTA2.
- 1-nitronaphthalene-5,6-oxide + GSH + H+ -> 1-nitro-5-hydroxy-6-glutathionyl-5,6-dihydronaphthalene in the cytosol. MAR07079 (EC 2.5.1.18), encoded by MGST1 or GSTO2 or GSTP1 or MGST2 or GSTT2 or GSTM1 or GSTM5 or GSTM3 or MGST3 or GSTO1 or GSTM4 or GSTA4 or GSTA3 or GSTA5 or GSTK1 or GSTM2 or GSTA1 or GSTA2.
- 1-nitronaphthalene-5,6-oxide + GSH + H+ -> 1-nitro-5-glutathionyl-6-hydroxy-5,6-dihydronaphthalene in the cytosol. MAR07080 (EC 2.5.1.18), encoded by MGST1 or GSTO2 or GSTP1 or MGST2 or GSTT2 or GSTM1 or GSTM5 or GSTM3 or MGST3 or GSTO1 or GSTM4 or GSTA4 or GSTA3 or GSTA5 or GSTK1 or GSTM2 or GSTA1 or GSTA2.
- 1-nitronaphthalene-7,8-oxide + GSH + H+ -> 1-nitro-7-hydroxy-8-glutathionyl-7,8-dihydronaphthalene in the cytosol. MAR07083 (EC 2.5.1.18), encoded by MGST1 or GSTO2 or GSTP1 or MGST2 or GSTT2 or GSTM1 or GSTM5 or GSTM3 or MGST3 or GSTO1 or GSTM4 or GSTA4 or GSTA3 or GSTA5 or GSTK1 or GSTM2 or GSTA1 or GSTA2.
- 1-nitronaphthalene-7,8-oxide + GSH + H+ -> 1-nitro-7-glutathionyl-8-hydroxy-7,8-dihydronaphthalene in the cytosol. MAR07084 (EC 2.5.1.18), encoded by MGST1 or GSTO2 or GSTP1 or MGST2 or GSTT2 or GSTM1 or GSTM5 or GSTM3 or MGST3 or GSTO1 or GSTM4 or GSTA4 or GSTA3 or GSTA5 or GSTK1 or GSTM2 or GSTA1 or GSTA2.
- 2,2-dichloroacetaldehyde + GSH + H+ -> S-(2,2-dichloro-1-hydroxy)ethyl glutathione in the cytosol. MAR07089 (EC 2.5.1.18), encoded by MGST1 or GSTO2 or GSTP1 or MGST2 or GSTT2 or GSTM1 or GSTM5 or GSTM3 or MGST3 or GSTO1 or GSTM4 or GSTA4 or GSTA3 or GSTA5 or GSTK1 or GSTM2 or GSTA1 or GSTA2.
- 2-bromoacetaldehyde + GSH -> 2 H+ + hydrobromic acid + S-(formylmethyl)glutathione in the cytosol. MAR07100 (EC 2.5.1.18), encoded by MGST1 or GSTO2 or GSTP1 or MGST2 or GSTT2 or GSTM1 or GSTM5 or GSTM3 or MGST3 or GSTO1 or GSTM4 or GSTA4 or GSTA3 or GSTA5 or GSTK1 or GSTM2 or GSTA1 or GSTA2. Closed in the default model.
- 3 H+ + S-(formylmethyl)glutathione -> S-(2-hydroxyethyl)glutathione in the cytosol. MAR07106, no gene assigned. Closed in the default model.
- 1,2-dibromoethane + GSH -> glutathione episulfonium ion + 2 H+ + 2 hydrobromic acid in the cytosol. MAR07103, encoded by MGST1 or GSTO2 or GSTP1 or MGST2 or GSTT2 or GSTT2B or GSTM1 or GSTM5 or GSTM3 or MGST3 or GSTO1 or GSTM4 or GSTA4 or GSTA3 or GSTA5 or GSTK1 or GSTM2 or GSTA1 or GSTA2.
- glutathione episulfonium ion + H2O -> S-(2-hydroxyethyl)glutathione in the cytosol. MAR07104, no gene assigned.
- H+ + NADPH + naphthalene + O2 -> (1R,2S)-naphthalene 1,2-oxide + H2O + NADP+ in the cytosol. MAR07001 (EC 1.14.14.1), encoded by CYP3A43 or CYP3A5 or CYP2C18 or CYP1B1 or CYP2C9 or CYP2C8 or CYP1A1 or CYP3A4 or CYP3A7 or CYP2C19 or CYP3A7-CYP3A51P. Closed in the default model.
- (1R,2S)-naphthalene 1,2-oxide + H2O -> 1,2-dihydronaphthalene-1,2-diol in the cytosol. MAR07004 (EC 3.3.2.9), encoded by EPHX1.
- 1,2-dihydronaphthalene-1,2-diol + NADP+ -> H+ + NADPH + naphthalene-1,2-diol in the cytosol. MAR07005 (EC 1.3.1.20), encoded by DHDH or AKR1C2 or AKR1C1 or AKR1C3 or AKR1C4.
- naphthalene-1,2-diol -> 1,2-naphthoquinone + 2 H+ in the cytosol. MAR07006, no gene assigned.
- 1,2-dihydronaphthalene-1,2-diol + H+ + NADPH + O2 -> 1,2-dihydroxy-3,4-epoxy-1,2,3,4-tetrahydronaphthalene + H2O + NADP+ in the cytosol. MAR07007, no gene assigned.
- (1R,2S)-naphthalene 1,2-oxide -> 1-naphthol in the cytosol. MAR07008, no gene assigned.
- 1-naphthol + H+ + NADPH + O2 -> 1,4-dihydroxynaphthalene + H2O + NADP+ in the cytosol. MAR07009, no gene assigned.
- 1,4-dihydroxynaphthalene -> 1,4-naphthoquinone + 2 H+ in the cytosol. MAR07010, no gene assigned.
- (1R,2S)-naphthalene 1,2-oxide -> 2-naphthol in the cytosol. MAR07011, no gene assigned. Closed in the default model.
- 2-naphthol + H+ + NADPH + O2 -> H2O + NADP+ + naphthalene-1,2-diol in the cytosol. MAR07012, no gene assigned. Closed in the default model.
- H+ + NADPH + naphthalene + O2 -> (1S,2R)-naphthalene 1,2-oxide + H2O + NADP+ in the cytosol. MAR07002 (EC 1.14.14.1), encoded by CYP3A43 or CYP3A5 or CYP2C18 or CYP1B1 or CYP2C9 or CYP2C8 or CYP1A1 or CYP3A4 or CYP3A7 or CYP2C19 or CYP3A7-CYP3A51P.
- (1S,2R)-naphthalene 1,2-oxide + H2O -> 1,2-dihydronaphthalene-1,2-diol in the cytosol. MAR07014 (EC 3.3.2.9), encoded by EPHX1.
- (1S,2R)-naphthalene 1,2-oxide -> 1-naphthol in the cytosol. MAR07015, no gene assigned. Closed in the default model.
- (1S,2R)-naphthalene 1,2-oxide -> 2-naphthol in the cytosol. MAR07016, no gene assigned. Closed in the default model.
- aflatoxin B1 + H+ + NADPH + O2 -> aflatoxin Q1 + H2O + NADP+ in the cytosol. MAR07017 (EC 1.14.14.1), encoded by CYP3A43 or CYP3A5 or CYP2C18 or CYP1B1 or CYP2C9 or CYP2C8 or CYP1A1 or CYP3A4 or CYP3A7 or CYP2C19.
- aflatoxin B1 + H+ + NADPH + O2 -> aflatoxin M1 + H2O + NADP+ in the cytosol. MAR07018 (EC 1.14.14.1), encoded by CYP1A2.
- aflatoxin M1 + H+ + NADPH + O2 <-> aflatoxin M1-8,9-epoxide + H2O + NADP+ in the cytosol. MAR07019 (EC 1.14.14.1), encoded by CYP3A43 or CYP3A5 or CYP2C18 or CYP1B1 or CYP2C9 or CYP2C8 or CYP1A1 or CYP3A4 or CYP3A7 or CYP2C19.
- aflatoxin B1 + H+ + NADPH + O2 -> aflatoxin B1-endo-8,9-epoxide + H2O + NADP+ in the cytosol. MAR07020 (EC 1.14.14.1), encoded by CYP1A2.
- aflatoxin B1 + H+ + NADPH + O2 -> aflatoxin B1-exo-8,9-epoxide + H2O + NADP+ in the cytosol. MAR07021 (EC 1.14.14.1), encoded by CYP3A43 or CYP3A5 or CYP2C18 or CYP1B1 or CYP2C9 or CYP2C8 or CYP1A1 or CYP3A4 or CYP3A7 or CYP2C19 or CYP3A7-CYP3A51P. Closed in the default model.
- aflatoxin B1-exo-8,9-epoxide + H2O -> aflatoxin B1 diol in the cytosol. MAR07023 (EC 3.3.2.9), encoded by EPHX1.
- aflatoxin B1 diol -> aflatoxin B1 dialdehyde + H+ in the cytosol. MAR07024, no gene assigned.
- aflatoxin B1 dialdehyde + 2 H+ -> 1,2,3,4-tetrahydro-alpha,7-dihydroxy-beta-(hydroxymethyl)-9-methoxy-3,4-dioxocyclopenta[c][1]benzopyran-6-propanal in the cytosol. MAR07025 (EC 1.1.1.11), encoded by AKR7A2 or AKR7A3. Closed in the default model.
- 1,2,3,4-tetrahydro-alpha,7-dihydroxy-beta-(hydroxymethyl)-9-methoxy-3,4-dioxocyclopenta[c][1]benzopyran-6-propanal + 3 H+ -> 6-[2,3-dihydroxy-1-(hydroxymethyl)propyl]-1,2-dihydro-7-hydroxy-9-methoxy-cyclopenta[c][1]benzopyran-3,4-dione in the cytosol. MAR07026 (EC 1.1.1.11), encoded by AKR7A2 or AKR7A3. Closed in the default model.
- aflatoxin B1 dialdehyde + 2 H+ -> alpha-(1,2-dihydroxyethyl)-1,2,3,4-tetrahydro-7-hydroxy-9-methoxy-3,4-dioxocyclopenta[c][1]benzopyran-6-acetaldehyde in the cytosol. MAR07027 (EC 1.1.1.11), encoded by AKR7A2 or AKR7A3.
- alpha-(1,2-dihydroxyethyl)-1,2,3,4-tetrahydro-7-hydroxy-9-methoxy-3,4-dioxocyclopenta[c][1]benzopyran-6-acetaldehyde + 3 H+ -> 6-[2,3-dihydroxy-1-(hydroxymethyl)propyl]-1,2-dihydro-7-hydroxy-9-methoxy-cyclopenta[c][1]benzopyran-3,4-dione in the cytosol. MAR07028 (EC 1.1.1.11), encoded by AKR7A2 or AKR7A3.
- H+ + NADPH + O2 + trichloroethene -> H2O + NADP+ + TAG epoxide in the cytosol. MAR07030 (EC 1.14.14.1), encoded by CYP3A43 or CYP3A5 or CYP2C18 or CYP1B1 or CYP2C9 or CYP2C8 or CYP1A1 or CYP3A4 or CYP3A7 or CYP2C19 or CYP3A7-CYP3A51P.
- TAG epoxide -> dichloroacetyl chloride in the cytosol. MAR07031, no gene assigned.
- dichloroacetyl chloride + 2 NADPH + O2 -> chloride + dichloroacetate + H2O + 2 NADP+ in the cytosol. MAR07032, no gene assigned.
- H+ + NADPH + O2 + trichloroethene -> chloral + H2O + NADP+ in the cytosol. MAR07033 (EC 1.14.14.1), encoded by CYP3A43 or CYP3A5 or CYP2C18 or CYP1B1 or CYP2C9 or CYP2C8 or CYP1A1 or CYP3A4 or CYP3A7 or CYP2C19 or CYP3A7-CYP3A51P.
- chloral + H2O -> chloral hydrate in the cytosol. MAR07034, no gene assigned.
- chloral hydrate + NAD+ -> 2 H+ + NADH + trichloroacetate in the cytosol. MAR07035 (EC 1.2.1.5), encoded by ALDH3B1 or ALDH3A1 or ALDH3B2 or ALDH1A3. Closed in the default model.
- NADPH + trichloroacetate -> chloride + dichloroacetate + NADP+ in the cytosol. MAR07037, no gene assigned. Closed in the default model.
- chloral hydrate + H+ + NADH -> H2O + NAD+ + trichloroethanol in the cytosol. MAR07038 (EC 1.1.1.1), encoded by ADHFE1 or ADH6 or ADH1A or ADH7 or ADH1B or ADH5 or ADH4 or ADH1C.
- H+ + 2 NADPH + 2 O2 + trichloroethanol -> 3 H2O + 2 NADP+ + trichloroacetate in the cytosol. MAR07036 (EC 1.14.14.1), encoded by CYP3A43 or CYP3A5 or CYP2C18 or CYP1B1 or CYP2C9 or CYP2C8 or CYP1A1 or CYP3A4 or CYP3A7 or CYP2C19 or CYP3A7-CYP3A51P. Closed in the default model.
- trichloroethanol + UDP-glucuronate -> H+ + trichloroethanol glucuronide + UDP in the cytosol. MAR07039 (EC 2.4.1.17), encoded by UGT2B10 or UGT2A3 or UGT2B28 or UGT3A1 or UGT2B4 or UGT1A6 or UGT3A2 or UGT2B7 or UGT2A1 or UGT2B15 or UGT2B17 or UGT2B11 or UGT1A5 or UGT1A9 or UGT1A1 or UGT1A8 or UGT1A10 or UGT1A3 or UGT1A7 or UGT1A4.
- bromobenzene + H+ + NADPH + O2 -> bromobenzene-3,4-oxide + H2O + NADP+ in the cytosol. MAR07040 (EC 1.14.14.1), encoded by CYP3A43 or CYP3A5 or CYP2C18 or CYP1B1 or CYP2C9 or CYP2C8 or CYP1A1 or CYP3A4 or CYP3A7 or CYP2C19 or CYP3A7-CYP3A51P.
- bromobenzene-3,4-oxide + H2O -> bromobenzene-3,4-dihydrodiol in the cytosol. MAR07042 (EC 3.3.2.9), encoded by EPHX1.
- bromobenzene-3,4-dihydrodiol -> 4-bromocatechol + 2 H+ in the cytosol. MAR07047, no gene assigned.
- 4-bromocatechol -> 4-bromo-3,5-cyclohexadiene-1,2-dione + 2 H+ in the cytosol. MAR07046, no gene assigned.
- bromobenzene-3,4-oxide -> 4-bromophenol in the cytosol. MAR07043, no gene assigned. Closed in the default model.
- 4-bromophenol + H+ + NADPH + O2 -> 4-bromophenol-2,3-epoxide + H2O + NADP+ in the cytosol. MAR07044 (EC 1.14.14.1), encoded by CYP2E1. Closed in the default model.
- 4-bromophenol-2,3-epoxide -> 4-bromocatechol in the cytosol. MAR07045, no gene assigned. Closed in the default model.
- bromobenzene + H+ + NADPH + O2 <-> bromobenzene-2,3-oxide + H2O + NADP+ in the cytosol. MAR07048 (EC 1.14.14.1), encoded by CYP3A43 or CYP3A5 or CYP2C18 or CYP1B1 or CYP2C9 or CYP2C8 or CYP1A1 or CYP3A4 or CYP3A7 or CYP2C19 or CYP3A7-CYP3A51P.
- 2-bromophenol <-> bromobenzene-2,3-oxide in the cytosol. MAR07049, no gene assigned.
- 7,12-dimethylbenz[a]anthracene + H+ + NADPH + O2 -> 1a,11b-dihydro-4,9-dimethylbenz[a]anthra[3,4-b]oxirene + H2O + NADP+ in the cytosol. MAR07052 (EC 1.14.14.1), encoded by CYP1B1.
- 1a,11b-dihydro-4,9-dimethylbenz[a]anthra[3,4-b]oxirene + H2O -> trans-3,4-dihydro-3,4-dihydroxy-7,12-dimethylbenz[a]anthracene in the cytosol. MAR07055 (EC 3.3.2.9), encoded by EPHX1.
- H+ + NADPH + O2 + trans-3,4-dihydro-3,4-dihydroxy-7,12-dimethylbenz[a]anthracene -> (1aalpha,2beta,3alpha,11calpha)-1a,2,3,11c-tetrahydro-6,11-dimethylbenzo[6,7]phenanthro[3,4-b]oxirene-2,3-diol + H2O + NADP+ in the cytosol. MAR07056 (EC 1.14.14.1), encoded by CYP3A43 or CYP3A5 or CYP2C18 or CYP1B1 or CYP2C9 or CYP2C8 or CYP1A1 or CYP3A4 or CYP3A7 or CYP2C19 or CYP3A7-CYP3A51P.
- 7,12-dimethylbenz[a]anthracene + H+ + NADPH + O2 -> 7-hydroxymethyl-12-methylbenz[a]anthracene + H2O + NADP+ in the cytosol. MAR07053 (EC 1.14.14.1), encoded by CYP3A43 or CYP3A5 or CYP2C18 or CYP1B1 or CYP2C9 or CYP2C8 or CYP1A1 or CYP3A4 or CYP3A7 or CYP2C19.
- 7-hydroxymethyl-12-methylbenz[a]anthracene + PAPS -> 7-hydroxymethyl-12-methylbenz[a]anthracene sulfate + PAP in the cytosol. MAR07057 (EC 2.8.2.14), encoded by SULT2A1.
- 7,12-dimethylbenz[a]anthracene + H+ + NADPH + O2 -> 7,12-dimethylbenz[a]anthracene 5,6-oxide + H2O + NADP+ in the cytosol. MAR07054 (EC 1.14.14.1), encoded by CYP3A43 or CYP3A5 or CYP2C18 or CYP1B1 or CYP2C9 or CYP2C8 or CYP1A1 or CYP3A4 or CYP3A7 or CYP2C19 or CYP3A7-CYP3A51P.
- 7,12-dimethylbenz[a]anthracene 5,6-oxide + H2O -> trans-5,6-dihydro-5,6-dihydroxy-7,12-dimethylbenz[a]anthracene in the cytosol. MAR07058 (EC 3.3.2.9), encoded by EPHX1.
- 4-(n-nitrosomethylamino)-1-(3-pyridyl)-1-butanone + H+ + NADPH -> 4-(methylnitrosamino)-1-(3-pyridyl)-1-butanol + NADP+ in the cytosol. MAR07059 (EC 1.1.1.146, 1.1.1.184, 1.3.1.20), encoded by DHDH or HSD11B1 or AKR1C2 or CBR1 or CBR3 or AKR1C1 or AKR1C3 or AKR1C4.
- 4-(methylnitrosamino)-1-(3-pyridyl)-1-butanol + H+ + NADPH + O2 -> 1-(methylnitrosoamino)-4-(3-pyridinyl)-1,4-butanediol + H2O + NADP+ in the cytosol. MAR07063, encoded by CYP2A13.
- 1-(methylnitrosoamino)-4-(3-pyridinyl)-1,4-butanediol -> 5-(3-pyridyl)-2-hydroxytetrahydrofuran + N-nitrosomethanamine in the cytosol. MAR07073, no gene assigned.
- 5-(3-pyridyl)-2-hydroxytetrahydrofuran + NADPH + O2 -> gamma-hydroxy-3-pyridinebutanoate + H2O + NADP+ in the cytosol. MAR07074, no gene assigned.
- 4-(methylnitrosamino)-1-(3-pyridyl)-1-butanol + H+ + NADPH + O2 -> alpha-[3-[(hydroxymethyl)nitrosoamino]propyl]-3-pyridinemethanol + H2O + NADP+ in the cytosol. MAR07064, encoded by CYP2A13. Closed in the default model.
- alpha-[3-[(hydroxymethyl)nitrosoamino]propyl]-3-pyridinemethanol -> alpha-[3-(nitrosoamino)propyl]-3-pyridinemethanol + formaldehyde in the cytosol. MAR07077, no gene assigned. Closed in the default model.
- alpha-[3-(nitrosoamino)propyl]-3-pyridinemethanol -> 1-(3-pyridinyl)-1,4-butanediol + nitrogen in the cytosol. MAR07075, no gene assigned. Closed in the default model.
- 1-(3-pyridinyl)-1,4-butanediol + NADPH + O2 -> gamma-hydroxy-3-pyridinebutanoate + 2 H+ + H2O + NADP+ in the cytosol. MAR07076, no gene assigned. Closed in the default model.
- 4-(methylnitrosamino)-1-(3-pyridyl)-1-butanol + UDP-glucuronate -> 4-(methylnitrosamino)-1-(3-pyridyl)-1-butanol glucuronide + UDP in the cytosol. MAR07065 (EC 2.4.1.17), encoded by UGT2B10 or UGT2A3 or UGT2B28 or UGT3A1 or UGT2B4 or UGT1A6 or UGT3A2 or UGT2B7 or UGT2A1 or UGT2B15 or UGT2B17 or UGT2B11 or UGT1A5 or UGT1A9 or UGT1A1 or UGT1A8 or UGT1A10 or UGT1A3 or UGT1A7 or UGT1A4.
- 4-(methylnitrosamino)-1-(3-pyridyl)-1-butanol + UDP-glucuronate -> NNAL-N-glucuronide + UDP in the cytosol. MAR07066 (EC 2.4.1.17), encoded by UGT2B10 or UGT2A3 or UGT2B28 or UGT3A1 or UGT2B4 or UGT1A6 or UGT3A2 or UGT2B7 or UGT2A1 or UGT2B15 or UGT2B17 or UGT2B11 or UGT1A5 or UGT1A9 or UGT1A1 or UGT1A8 or UGT1A10 or UGT1A3 or UGT1A7 or UGT1A4.
- 4-(methylnitrosamino)-1-(3-pyridyl)-1-butanol + H+ + NADPH + O2 -> 4-(methylnitrosamino)-1-(3-pyridyl-N-oxide)-1-butanol + H2O + NADP+ in the cytosol. MAR07067, no gene assigned.
- 4-(n-nitrosomethylamino)-1-(3-pyridyl)-1-butanone + H+ + NADPH + O2 -> 4-[(hydroxymethyl)nitrosoamino]-1-(3-pyridinyl)-1-butanone + H2O + NADP+ in the cytosol. MAR07060 (EC 1.14.14.1), encoded by CYP3A43 or CYP3A5 or CYP2C18 or CYP1B1 or CYP2C9 or CYP2C8 or CYP1A1 or CYP3A4 or CYP3A7 or CYP2C19 or CYP3A7-CYP3A51P.
- 4-[(hydroxymethyl)nitrosoamino]-1-(3-pyridinyl)-1-butanone -> 4-(nitrosoamino)-1-(3-pyridinyl)-1-butanone + formaldehyde in the cytosol. MAR07068, no gene assigned.
- 4-(nitrosoamino)-1-(3-pyridinyl)-1-butanone -> 4-hydroxy-1-(3-pyridinyl)-1-butanone + nitrogen in the cytosol. MAR07069, no gene assigned.
- 4-hydroxy-1-(3-pyridinyl)-1-butanone + NADPH + O2 -> 3-succinoylpyridine + H+ + H2O + NADP+ in the cytosol. MAR07070, no gene assigned.
- 4-(n-nitrosomethylamino)-1-(3-pyridyl)-1-butanone + H+ + NADPH + O2 -> 4-hydroxy-4-(methylnitrosoamino)-1-(3-pyridinyl)-1-butanone + H2O + NADP+ in the cytosol. MAR07061 (EC 1.14.14.1), encoded by CYP2D6 or CYP2E1 or CYP2A13 or CYP2A7 or CYP2A6. Closed in the default model.
- 4-hydroxy-4-(methylnitrosoamino)-1-(3-pyridinyl)-1-butanone -> 4-oxo-1-(3-pyridyl)-1-butanone + N-nitrosomethanamine in the cytosol. MAR07071, no gene assigned. Closed in the default model.
- 4-oxo-1-(3-pyridyl)-1-butanone + H+ + NADPH + O2 -> 3-succinoylpyridine + H2O + NADP+ in the cytosol. MAR07072, no gene assigned. Closed in the default model.
- 4-(n-nitrosomethylamino)-1-(3-pyridyl)-1-butanone + H+ + NADPH + O2 -> 4-(methylnitrosamino)-1-(1-oxido-3-pyridinyl)-1-butanone + H2O + NADP+ in the cytosol. MAR07062, no gene assigned.
- 1-nitronaphthalene + 2 H+ + NADPH + O2 -> 1-nitronaphthalene-5,6-oxide + H2O + NADP+ in the cytosol. MAR07078 (EC 1.14.14.1), encoded by CYP3A43 or CYP3A5 or CYP2C18 or CYP1B1 or CYP2C9 or CYP2C8 or CYP1A1 or CYP3A4 or CYP3A7 or CYP2C19 or CYP3A7-CYP3A51P.
- 1-nitronaphthalene-5,6-oxide + H2O -> 1-nitro-5,6-dihydroxy-dihydronaphthalene in the cytosol. MAR07081 (EC 3.3.2.9), encoded by EPHX1.
- 1-nitronaphthalene + 2 H+ + NADPH + O2 -> 1-nitronaphthalene-7,8-oxide + H2O + NADP+ in the cytosol. MAR07082 (EC 1.14.14.1), encoded by CYP3A43 or CYP3A5 or CYP2C18 or CYP1B1 or CYP2C9 or CYP2C8 or CYP1A1 or CYP3A4 or CYP3A7 or CYP2C19 or CYP3A7-CYP3A51P.
- 1-nitronaphthalene + 3 H+ -> 1-nitrosonaphthalene + H2O in the cytosol. MAR07085, no gene assigned.
- 1-nitrosonaphthalene + 2 H+ -> N-hydroxy-1-aminonaphthalene in the cytosol. MAR07086, no gene assigned.
- 2 H+ + N-hydroxy-1-aminonaphthalene -> 1-naphthylamine + H2O in the cytosol. MAR07087, no gene assigned.
- 1,1-dichloroethylene + H+ + NADPH + O2 -> 2,2-dichloroacetaldehyde + H2O + NADP+ in the cytosol. MAR07088 (EC 1.14.14.1), encoded by CYP3A43 or CYP3A5 or CYP2C18 or CYP1B1 or CYP2C9 or CYP2C8 or CYP1A1 or CYP3A4 or CYP3A7 or CYP2C19 or CYP3A7-CYP3A51P.
- 2,2-dichloroacetaldehyde + H2O -> 2,2-dichloro-1,1-ethanediol in the cytosol. MAR07090, no gene assigned.
- 1,2-dibromoethane + NADPH + O2 -> 2-bromoacetaldehyde + H2O + hydrobromic acid + NADP+ in the cytosol. MAR07099 (EC 1.14.14.1), encoded by CYP2E1. Closed in the default model.
- PAPS + PNP -> 4-nitrophenyl-sulfate + H+ + PAP in the cytosol. MAR07688 (EC 2.8.2.1), encoded by SULT1A1 or SULT1A2 or SULT1A4 or SULT1A3. Closed in the default model.
- debrisoquin + H+ + NADPH + O2 -> 4-hydroxy-debrisoquine + H2O + NADP+ in the cytosol. MAR08032 (EC 1.14.13.-), encoded by CYP2C9 or CYP2C19.
- H+ + NADPH + O2 + PNP -> 4-nitrocatechol + H2O + NADP+ in the cytosol. MAR08034 (EC 1.14.13.-), encoded by CYP2E1. Closed in the default model.
- H+ + lauric acid + NADPH + O2 -> 12-hydroxydodecanoic acid + H2O + NADP+ in the cytosol. MAR08036 (EC 1.14.15.3), encoded by CYP4A22 or CYP4A11. Closed in the default model.
- H+ + myristic acid + NADPH + O2 -> 14-hydroxytetradecanoic acid + H2O + NADP+ in the cytosol. MAR08037 (EC 1.14.15.3), encoded by CYP4A22 or CYP4A11. Closed in the default model.
- H+ + NADPH + O2 + palmitate -> 16-hydroxyhexadecanoic acid + H2O + NADP+ in the cytosol. MAR08038 (EC 1.14.15.3), encoded by CYP4A22 or CYP4A11. Closed in the default model.
- coumarin + H+ + NADPH + O2 -> H2O + NADP+ + umbelliferone in the cytosol. MAR08040 (EC 1.14.14.1), encoded by CYP2A13 or CYP2A7 or CYP2A6. Closed in the default model.
- antipyrine + H+ + NADPH + 0.5 O2 -> edaravone + methanol + NADP+ in the cytosol. MAR08043 (EC 1.14.14.1), encoded by CYP2C18.
- H+ + NADPH + O2 + omeprazole -> 5-hydroxy-omeprazole + H2O + NADP+ in the cytosol. MAR08046 (EC 1.14.13.-), encoded by CYP2C19.
- H+ + NADPH + O2 + paclitaxel -> 6-hydroxypaclitaxel + H2O + NADP+ in the cytosol. MAR08049 (EC 1.14.14.1), encoded by CYP2C8. Closed in the default model.
- H+ + NADPH + O2 + tolbutamide -> 4-hydroxy-tolbutamide + H2O + NADP+ in the cytosol. MAR08052 (EC 1.14.13.-), encoded by CYP2C9. Closed in the default model.
- H+ + NADPH + nifedipine + O2 -> H2O + hydroxy-nifedipine + NADP+ in the cytosol. MAR08055 (EC 1.14.13.32), encoded by CYP3A4. Closed in the default model.
- ebastine + H+ + NADPH + O2 -> H2O + hydroxylated-ebastine + NADP+ in the endoplasmic reticulum. MAR08059 (EC 1.14.14.1), encoded by CYP4F12. Closed in the default model.
- H+ + limonene + NADPH + O2 -> (-)-trans-carveol + H2O + NADP+ in the cytosol. MAR08596 (EC 1.14.13.80), encoded by CYP2C9 or CYP2C19.
- H+ + limonene + NADPH + O2 -> H2O + NADP+ + perillyl alcohol in the cytosol. MAR08598, encoded by CYP2C9 or CYP2C19. Closed in the default model.
- (+)-alpha-pinene + H+ + NADPH + O2 -> alpha-pinene-oxide + H2O + NADP+ in the cytosol. MAR08601, encoded by CYP2C9 or CYP2C19. Closed in the default model.
- 4-nitrophenyl-phosphate + H2O -> Pi + PNP in the extracellular. MAR09569 (EC 3.1.3.1, 3.1.3.2, 3.1.3.41), encoded by ALDH3B1 or ACP3 or ACP5 or ACP2 or ACP4 or ACP1 or PXYLP1 or ALPL or ACP6 or ALPP or ALPG or ALPI or ALDH1A3. PMID 11797369, 1730777, 388794. Closed in the default model.
Boundary reactions, extracellular, closed by default: lovastatin-hydroxyacid form; pitavastatin-M13.

Genes: CYP3A43, CYP3A5, CYP2C18, CYP1B1, CYP2C9, CYP2C8, CYP1A1, CYP3A4, CYP3A7, CYP2C19, CYP3A7-CYP3A51P, MGST1, GSTO2, GSTP1, MGST2, GSTT2, GSTM1, GSTM5, GSTM3, MGST3, GSTO1, GSTM4, GSTA4, GSTA3, GSTA5, GSTK1, GSTM2, GSTA1, GSTA2, EPHX1, DHDH, AKR1C2, AKR1C1, AKR1C3, AKR1C4, CYP1A2, AKR7A2, AKR7A3, ALDH3B1, ALDH3A1, ALDH3B2, ALDH1A3, ADHFE1, ADH6, ADH1A, ADH7, ADH1B, ADH5, ADH4, ADH1C, UGT2B10, UGT2A3, UGT2B28, UGT3A1, UGT2B4, UGT1A6, UGT3A2, UGT2B7, UGT2A1, UGT2B15, UGT2B17, UGT2B11, UGT1A5, UGT1A9, UGT1A1, UGT1A8, UGT1A10, UGT1A3, UGT1A7, UGT1A4, CYP2E1, SULT2A1, HSD11B1, CBR1, CBR3, CYP2D6, CYP2A13, CYP2A7, CYP2A6, GSTT2B, SULT1A1, SULT1A2, SULT1A4, SULT1A3, CYP4A22, CYP4A11, CYP4F12, ACP3, ACP5, ACP2, ACP4, ACP1, PXYLP1, ALPL, ACP6, ALPP, ALPG, ALPI

Subsystem: Xenobiotics metabolism